AGORA2 Fusobacterium nucleatum subsp animalis 3 1 33: Citric acid cycle
Organism: Fusobacterium nucleatum subsp animalis 3 1 33
13 reactions and 6 genes.

1. succinate dehyrdogenase, EC 1.3.99.1
   FADH2 + Ubiquinone-8 <=> FAD + Ubiquinol-8  (cytosol)

2. Aconitase, EC 4.2.1.3
   Citrate <=> Isocitrate  (cytosol)

3. Isocitrate Dehydrogenase (NADP), EC 1.1.1.42
   Isocitrate + NADP+ => 2-Oxoglutarate + CO2 + NADPH  (cytosol)

4. Citrate Lyase, EC 4.1.3.6
   Citrate => Acetate + Oxaloacetate  (cytosol)
   Genes: 469603.3.peg.1779 and 469603.3.peg.1780 and 469603.3.peg.1781

5. citrate synthase, EC 2.3.3.1, 2.3.3.16, 2.3.3.3
   Acetyl-CoA + H2O + Oxaloacetate => Citrate + CoA + H+  (cytosol)

6. Malate Dehydrogenase, EC 1.1.1.299, 1.1.1.37
   L-malate + NAD+ <=> H+ + NADH + Oxaloacetate  (cytosol)

7. phosphoenolpyruvate carboxykinase, EC 4.1.1.49
   ATP + Oxaloacetate => ADP + CO2 + Phosphoenolpyruvate  (cytosol)
   Genes: 469603.3.640_20.peg

8. fumarate reductase, EC 1.3.99.1
   Fumarate + Ubiquinol-8 => Ubiquinone-8 + Succinate  (cytosol)

9. succinate dehydrogenase, EC 1.3.5.2
   FAD + Succinate <=> FADH2 + Fumarate  (cytosol)

10. Fumarase, EC 4.2.1.2
   Fumarate + H2O <=> L-malate  (cytosol)

11. malic enzyme (NAD), EC 1.1.1.38
   L-malate + NAD+ => CO2 + NADH + Pyruvate  (cytosol)
   Genes: 469603.3.peg.217

12. pyruvate carboxylase, EC 6.4.1.1
   ATP + Bicarbonate + Pyruvate => ADP + H+ + Oxaloacetate + phosphate  (cytosol)
   Genes: 469603.3.peg.1777

13. succinate dehydrogenase (irreversible), EC 1.3.5.2
   Ubiquinone-8 + Succinate => Fumarate + Ubiquinol-8  (cytosol)